# Cysteine and methionine metabolism - Lactobacillus helveticus DPC 4571
KEGG pathway lhe00270
Organism: Lactobacillus helveticus DPC 4571 (Prokaryotes > Bacteria > Bacilli > Lactobacillus)
Projected from a reference pathway through KEGG orthologs, so not all of it need apply to this organism.
Class: Metabolism > Amino acid metabolism

Cysteine biosynthesis, serine => cysteine (module M00021, complete in this genome)
Step 1: L-Serine <=> O-Acetyl-L-serine. L-Serine + Acetyl-CoA <=> O-Acetyl-L-serine + CoA (R00586, EC 2.3.1.30). Catalysed by serine O-acetyltransferase: lhv_1903; serine O-acetyltransferase: lhv_1326.
Step 2: O-Acetyl-L-serine + Hydrogen sulfide => L-Cysteine. O-Acetyl-L-serine + Hydrogen sulfide <=> L-Cysteine + Acetate (R00897, EC 2.5.1.47). Catalysed by cysteine synthase: lhv_1327, lhv_1905.

Cysteine biosynthesis, methionine => cysteine (module M00609, partly present)
Step 1: L-Methionine => S-Adenosyl-L-methionine. Orthophosphate + Diphosphate + S-Adenosyl-L-methionine <=> ATP + L-Methionine + H2O (R00177, EC 2.5.1.6). Catalysed by S-adenosylmethionine synthetase: lhv_1731.
Step 2: S-Adenosyl-L-methionine => S-Adenosyl-L-homocysteine. Reaction R10404. No gene is listed for this step.
Step 3: S-Adenosyl-L-homocysteine => S-Ribosyl-L-homocysteine. S-Adenosyl-L-homocysteine + H2O <=> S-Ribosyl-L-homocysteine + Adenine (R00194, EC 3.2.2.9). Catalysed by adenosylhomocysteine nucleosidase: lhv_0866.
Step 4: S-Ribosyl-L-homocysteine => L-Homocysteine. S-Ribosyl-L-homocysteine <=> (S)-4,5-Dihydroxypentane-2,3-dione + L-Homocysteine (R01291, EC 4.4.1.21). Catalysed by S-ribosylhomocysteine lyase: lhv_1913.
Step 5: L-Homocysteine => L-Cystathionine. Reaction R10305. No gene is listed for this step.
Step 6: L-Cystathionine <=> L-Cysteine. Reaction R01001. No gene is listed for this step.

Further reactions
  5'-Methylthioadenosine => 5-Methylthio-D-ribose. 5'-Methylthioadenosine + H2O <=> Adenine + 5-Methylthio-D-ribose (R01401, EC 3.2.2.9). Catalysed by adenosylhomocysteine nucleosidase: lhv_0866.
  4-Methylthio-2-oxobutanoic acid <=> L-Methionine. L-Glutamine + 4-Methylthio-2-oxobutanoic acid <=> 2-Oxoglutaramate + L-Methionine (R12507, EC 2.6.1.117). Catalysed by L-glutamine---4-(methylsulfanyl)-2-oxobutanoate aminotransferase: lhv_0567.
  L-Aspartate => 4-Phospho-L-aspartate. ATP + L-Aspartate <=> ADP + 4-Phospho-L-aspartate (R00480, EC 2.7.2.4). Catalysed by aspartate kinase: lhv_0904.
  4-Phospho-L-aspartate => L-Aspartate 4-semialdehyde. L-Aspartate 4-semialdehyde + Orthophosphate + NADP+ <=> 4-Phospho-L-aspartate + NADPH + H+ (R02291, EC 1.2.1.11). Catalysed by aspartate-semialdehyde dehydrogenase: lhv_0911.
  L-Cystathionine => L-Homocysteine. L-Cystathionine + H2O <=> L-Homocysteine + Ammonia + Pyruvate (R01286, EC 4.4.1.13). Catalysed by cysteine-S-conjugate beta-lyase: lhv_1904; cysteine-S-conjugate beta-lyase: lhv_0788.
  L-Homocysteine => L-Methionine. 5-Methyltetrahydropteroyltri-L-glutamate + L-Homocysteine <=> Tetrahydropteroyltri-L-glutamate + L-Methionine (R04405, EC 2.1.1.14). Catalysed by 5-methyltetrahydropteroyltriglutamate--homocysteine methyltransferase: lhv_1914.
  L-Homocysteine => L-Methionine. S-Methyl-L-methionine + L-Homocysteine <=> 2 L-Methionine (R11063, EC 2.1.1.10). Catalysed by homocysteine S-methyltransferase: lhv_1172.
  2-Oxobutanoate <=> (S)-2-Aminobutanoate. (S)-2-Aminobutanoate + 2-Oxoglutarate <=> 2-Oxobutanoate + L-Glutamate (R10991, EC 2.6.1.42). Catalysed by branched-chain amino acid aminotransferase: lhv_1426.
  L-Cysteine <=> Pyruvate. L-Cysteine + H2O <=> Hydrogen sulfide + Pyruvate + Ammonia (R00782, EC 4.4.1.13). Catalysed by cysteine-S-conjugate beta-lyase: lhv_1904; cysteine-S-conjugate beta-lyase: lhv_0788.
  Mercaptopyruvate => 3-Mercaptolactate. 3-Mercaptolactate + NAD+ <=> Mercaptopyruvate + NADH + H+ (R03104, EC 1.1.1.27). Catalysed by L-lactate dehydrogenase: lhv_0289, lhv_0978, lhv_1578.
  L-Cystine => Thiocysteine. L-Cystine + H2O <=> Pyruvate + Ammonia + Thiocysteine (R02408, EC 4.4.1.13). Catalysed by cysteine-S-conjugate beta-lyase: lhv_1904; cysteine-S-conjugate beta-lyase: lhv_0788.
  L-Serine => Dehydroalanine. L-Serine <=> Dehydroalanine + H2O (R00590, EC 4.3.1.17). Catalysed by L-serine dehydratase: lhv_1460, lhv_1461.
  O-Phospho-L-serine <=> 3-Phosphonooxypyruvate. O-Phospho-L-serine + 2-Oxoglutarate <=> 3-Phosphonooxypyruvate + L-Glutamate (R04173, EC 2.6.1.52). Catalysed by phosphoserine aminotransferase: lhv_0048.
  3-Phosphonooxypyruvate <=> 3-Phospho-D-glycerate. 3-Phospho-D-glycerate + NAD+ <=> 3-Phosphonooxypyruvate + NADH + H+ (R01513, EC 1.1.1.95). Catalysed by D-3-phosphoglycerate dehydrogenase / 2-oxoglutarate reductase: lhv_0049.
  O-Phospho-L-serine => L-Cysteine. O-Phospho-L-serine + Hydrogen sulfide <=> L-Cysteine + Orthophosphate (R07274, EC 2.5.1.47). Catalysed by cysteine synthase: lhv_1327, lhv_1905.
  L-Methionine S-oxide => L-Methionine. L-Methionine + Thioredoxin disulfide + H2O <=> L-Methionine S-oxide + Thioredoxin (R02025, EC 1.8.4.14). Catalysed by L-methionine (R)-S-oxide reductase: lhv_0300.

Modules complete in this genome
  Cysteine biosynthesis, serine => cysteine (M00021)
